Glutathione metabolism in Homo sapiens
Subsystem of human erythrocyte (charlesrocabert/MetEvolSim), a genome-scale metabolic model of Homo sapiens. It holds 4 reactions.
The model file names no subsystems; reactions are grouped by the subsystem or pathway that their identifiers have in BiGG, VMH, KEGG or MetaCyc, so a group may be only a fragment of its pathway.

reaction | equation | compartment | EC | gene rule | PMID
gamma-glutamylcyclotransferase | 5-L-Glutamyl-L-alanine [plasma] <-> 5-Oxoproline [cytoplasm] + L-Alanine [cytoplasm] | several | 2.3.2.4 | - | -
5-Oxoproline amidohydrolase (ATP-hydrolysing) (ir) | 5-Oxoproline + ATP + 2 H2O <-> ADP + H+ + Phosphate + L-Glutamate | cytoplasm | 3.5.2.9 | - | -
glutathione peroxidase | Hydrogen peroxide + 2 Reduced glutathione <-> Oxidized glutathione + 2 H2O | cytoplasm | 1.11.1.9 | - | -
(5-L-Glutamyl)-L-amino-acid 5-glutamyltransferase (cyclizing) | gamma-L-Glutamyl-L-cysteine -> 5-Oxoproline + L-Cysteine | cytoplasm | 2.3.2.4 | - | -